Nicotinate and nicotinamide metabolism in Alloprevotella tannerae (metagenomic species pangenome msp_1789)
Subsystem of Gut microbiome atlas model msp_1789, a genome-scale metabolic model of Alloprevotella tannerae (metagenomic species pangenome msp_1789). It holds 7 reactions.
The model file names no subsystems; reactions are grouped by the subsystem or pathway that their identifiers have in BiGG, VMH, KEGG or MetaCyc, so a group may be only a fragment of its pathway.

1. NAD+ phosphohydrolase, EC 3.6.1.22, 3.6.1.9
   H2O + NAD -> AMP + Nicotinamide ribonucleotide  (cytosol)

2. ATP:NAD+ 2'-phosphotransferase, EC 2.7.1.23
   ATP + NAD -> NADP + ADP  (cytosol)

3. L-aspartate oxidase, EC 1.4.3.16
   O2 + L-Aspartate -> H2O2 + H+ + Iminoaspartate  (cytosol)

4. nicotinic acid mononucleotide pyrophosphorylase, EC 2.4.2.11
   H2O + ATP + PRPP + Niacin -> ADP + Phosphate + PPi + Nicotinate ribonucleotide  (cytosol)

5. ATP:nicotinamide-nucleotide adenylyltransferase, EC 2.7.7.1, 2.7.7.18
   ATP + Nicotinate ribonucleotide <-> PPi + Deamido-NAD  (cytosol)

6. Deamido-NAD+:L-glutamine amido-ligase (AMP-forming), EC 6.3.5.1
   H2O + ATP + L-Glutamine + Deamido-NAD -> NAD + PPi + AMP + L-Glutamate  (cytosol)

7. Deamino-NAD+ nucleotidohydrolase, EC 3.6.1.9, 3.6.1.22
   H2O + Deamido-NAD -> AMP + Nicotinate ribonucleotide  (cytosol)